Nucleotide metabolism - Anopheles funestus (African malaria mosquito)
KEGG pathway afun01232
Organism: Anopheles funestus (African malaria mosquito) (Eukaryotes > Animals > Insects > Diptera)
The steps and any description are KEGG's general ones. This genome's genes are matched to them by orthology.
Class: Pathway map

## Deoxyribonucleotide biosynthesis, ADP/GDP/CDP/UDP => dATP/dGTP/dCTP/dUTP (module M00053, complete in this genome)
1. ADP => dADP. dADP + Thioredoxin disulfide + H2O <=> Thioredoxin + ADP (R02017, EC 1.17.4.1). Catalysed by ribonucleoside-diphosphate reductase subunit M1: RnrL (125761579); ribonucleoside-diphosphate reductase subunit M2: RnrS (125771693).
2. dADP <=> dATP. ATP + dADP <=> ADP + dATP (R01137, EC 2.7.4.6). Catalysed by nucleoside-diphosphate kinase: awd (125767586), 125768941.
3. New starting compound: GDP => dGDP. dGDP + Thioredoxin disulfide + H2O <=> GDP + Thioredoxin (R02019, EC 1.17.4.1). Catalysed by ribonucleoside-diphosphate reductase subunit M1: RnrL; ribonucleoside-diphosphate reductase subunit M2: RnrS.
4. dGDP <=> dGTP. ATP + dGDP <=> ADP + dGTP (R01857, EC 2.7.4.6). Catalysed by nucleoside-diphosphate kinase: awd, 125768941.
5. New starting compound: CDP => dCDP. dCDP + Thioredoxin disulfide + H2O <=> Thioredoxin + CDP (R02024, EC 1.17.4.1). Catalysed by ribonucleoside-diphosphate reductase subunit M1: RnrL; ribonucleoside-diphosphate reductase subunit M2: RnrS.
6. dCDP <=> dCTP. ATP + dCDP <=> ADP + dCTP (R02326, EC 2.7.4.6). Catalysed by nucleoside-diphosphate kinase: awd, 125768941.
7. New starting compound: UDP <=> dUDP. dUDP + Thioredoxin disulfide + H2O <=> Thioredoxin + UDP (R02018, EC 1.17.4.1). Catalysed by ribonucleoside-diphosphate reductase subunit M1: RnrL; ribonucleoside-diphosphate reductase subunit M2: RnrS.
8. dUDP <=> dUTP. ATP + dUDP <=> ADP + dUTP (R02331, EC 2.7.4.6). Catalysed by nucleoside-diphosphate kinase: awd, 125768941.

## Adenine ribonucleotide degradation, AMP => Urate (module M00958, complete in this genome)
1. AMP => IMP. AMP + H2O <=> IMP + Ammonia (R00181, EC 3.5.4.6). Catalysed by AMP deaminase: 125769964.
2. IMP => Inosine. IMP + H2O <=> Inosine + Orthophosphate (R01126, EC 3.1.3.5). Catalysed by 5'-nucleotidase: Nt5b (125761662), 125768206; 5'-nucleotidase: 125766475.
3. From the substrate of step 1: AMP => Adenosine. AMP + H2O <=> Adenosine + Orthophosphate (R00183, EC 3.1.3.5). Catalysed by 5'-nucleotidase: Nt5b, 125768206; 5'-nucleotidase: 125766475.
4. Adenosine => Inosine. Adenosine + H2O <=> Inosine + Ammonia (R01560, EC 3.5.4.4). Catalysed by adenosine deaminase CECR1: 125770115, 125770117, 125771262.
5. Inosine <=> Hypoxanthine. Inosine + Orthophosphate <=> Hypoxanthine + alpha-D-Ribose 1-phosphate (R01863, EC 2.4.2.1). Catalysed by purine-nucleoside phosphorylase: 125769292, 125769296.
6. Hypoxanthine => Xanthine. Hypoxanthine + NAD+ + H2O <=> Xanthine + NADH + H+ (R01768, EC 1.17.1.4). Catalysed by xanthine dehydrogenase/oxidase: ry (125762820), 125762821, 125766941, 125766942, 125767865, 125767867, 125767868, 125770889, 125770891. Alternatively: Hypoxanthine + Oxygen + H2O <=> Xanthine + Hydrogen peroxide (R01769, EC 1.17.3.2). Catalysed by xanthine dehydrogenase/oxidase: ry, 125762821, 125766941, 125766942, 125767865, 125767867, 125767868, 125770889, 125770891.
7. Xanthine => Urate. Xanthine + NAD+ + H2O <=> Urate + NADH + H+ (R02103, EC 1.17.1.4). Catalysed by xanthine dehydrogenase/oxidase: ry, 125762821, 125766941, 125766942, 125767865, 125767867, 125767868, 125770889, 125770891. Alternatively: Xanthine + H2O + Oxygen <=> Urate + Hydrogen peroxide (R02107, EC 1.17.3.2). Catalysed by xanthine dehydrogenase/oxidase: ry, 125762821, 125766941, 125766942, 125767865, 125767867, 125767868, 125770889, 125770891.

## Pyrimidine deoxyribonucleotide biosynthesis, UDP => dTTP (module M00938, complete in this genome)
1. UDP <=> dUDP. Reaction R02018 (RnrL, RnrS), as in step 7 of module M00053.
2. dUDP <=> dUTP. Reaction R02331 (awd, 125768941), as in step 8 of module M00053.
3. dUTP => dUMP. dUTP + H2O <=> dUMP + Diphosphate (R02100, EC 3.6.1.23). Catalysed by dUTP diphosphatase: dUTPase (125762644).
4. dUMP => dTMP. dUMP + 5,10-Methylenetetrahydrofolate <=> Dihydrofolate + dTMP (R02101, EC 2.1.1.45). Catalysed by thymidylate synthase: 125769973.
5. dTMP => dTDP. ATP + dTMP <=> ADP + dTDP (R02094, EC 2.7.4.9). Catalysed by dTMP kinase: 125771248.
6. dTDP <=> dTTP. ATP + dTDP <=> ADP + dTTP (R02093, EC 2.7.4.6). Catalysed by nucleoside-diphosphate kinase: awd, 125768941.

## Adenine ribonucleotide biosynthesis, IMP => ADP,ATP (module M00049, complete in this genome)
1. IMP => N6-(1,2-Dicarboxyethyl)-AMP. GTP + IMP + L-Aspartate <=> GDP + Orthophosphate + N6-(1,2-Dicarboxyethyl)-AMP (R01135, EC 6.3.4.4). Catalysed by adenylosuccinate synthase: Adss (125775100).
2. N6-(1,2-Dicarboxyethyl)-AMP => AMP. N6-(1,2-Dicarboxyethyl)-AMP <=> Fumarate + AMP (R01083, EC 4.3.2.2). Catalysed by adenylosuccinate lyase: Adsl (125763316).
3. AMP <=> ADP. ATP + AMP <=> 2 ADP (R00127, EC 2.7.4.3). Catalysed by adenylate kinase: Ak1 (125763577), Ak2 (125767293). Alternatively: Nucleoside triphosphate + AMP <=> NDP + ADP (R00333, EC 2.7.4.10). Catalysed by nucleoside-triphosphate--adenylate kinase: Ak3 (125761628).
4. ADP <=> ATP. ATP + NDP <=> ADP + Nucleoside triphosphate (R00331, EC 2.7.4.6). Catalysed by nucleoside-diphosphate kinase: awd, 125768941.

## Guanine ribonucleotide biosynthesis, IMP => GDP,GTP (module M00050, complete in this genome)
1. IMP => Xanthosine 5'-phosphate. IMP + NAD+ + H2O <=> Xanthosine 5'-phosphate + NADH + H+ (R01130, EC 1.1.1.205). Catalysed by IMP dehydrogenase: ras (125771545).
2. Xanthosine 5'-phosphate => GMP. ATP + Xanthosine 5'-phosphate + Ammonia <=> AMP + Diphosphate + GMP (R01230, EC 6.3.5.2). Catalysed by GMP synthase (glutamine-hydrolysing): bur (125762613). Alternatively: ATP + Xanthosine 5'-phosphate + L-Glutamine + H2O <=> AMP + Diphosphate + GMP + L-Glutamate (R01231, EC 6.3.5.2). Catalysed by GMP synthase (glutamine-hydrolysing): bur.
3. GMP <=> GDP. ATP + GMP <=> ADP + GDP (R00332, EC 2.7.4.8). Catalysed by guanylate kinase: 125766897.
4. GDP <=> GTP. ATP + GDP <=> ADP + GTP (R00330, EC 2.7.4.6). Catalysed by nucleoside-diphosphate kinase: awd, 125768941.

## Pyrimidine ribonucleotide biosynthesis, UMP => UDP/UTP,CDP/CTP (module M00052, complete in this genome)
1. UMP <=> UDP. ATP + UMP <=> ADP + UDP (R00158, EC 2.7.4.14). Catalysed by UMP-CMP kinase: Dak1 (125764031).
2. UDP <=> UTP. ATP + UDP <=> ADP + UTP (R00156, EC 2.7.4.6). Catalysed by nucleoside-diphosphate kinase: awd, 125768941.
3. UTP => CTP. ATP + UTP + Ammonia <=> ADP + Orthophosphate + CTP (R00571, EC 6.3.4.2). Catalysed by CTP synthase: Ctps (125762434). Alternatively: ATP + UTP + L-Glutamine + H2O <=> ADP + Orthophosphate + CTP + L-Glutamate (R00573, EC 6.3.4.2). Catalysed by CTP synthase: Ctps.
4. CTP <=> CDP. ATP + CDP <=> ADP + CTP (R00570, EC 2.7.4.6). Catalysed by nucleoside-diphosphate kinase: awd, 125768941.

## Guanine ribonucleotide degradation, GMP => Urate (module M00959, complete in this genome)
1. GMP => Guanosine. GMP + H2O <=> Guanosine + Orthophosphate (R01227, EC 3.1.3.5). Catalysed by 5'-nucleotidase: Nt5b, 125768206; 5'-nucleotidase: 125766475.
2. Guanosine <=> Guanine. Guanosine + Orthophosphate <=> Guanine + alpha-D-Ribose 1-phosphate (R02147, EC 2.4.2.1). Catalysed by purine-nucleoside phosphorylase: 125769292, 125769296.
3. Guanine => Xanthine. Guanine + H2O <=> Xanthine + Ammonia (R01676, EC 3.5.4.3). Catalysed by guanine deaminase: DhpD (125769744).
4. Xanthine => Urate. Reaction R02103 (ry, 125762821, 125766941, 125766942, 125767865, 125767867, 125767868, 125770889, 125770891), as in step 7 of module M00958. Alternatively: Reaction R02107 (ry, 125762821, 125766941, 125766942, 125767865, 125767867, 125767868, 125770889, 125770891), as in step 7 of module M00958.

## Further reactions
Adenine <=> AMP. AMP + Diphosphate <=> Adenine + 5-Phospho-alpha-D-ribose 1-diphosphate (R00190, EC 2.4.2.7). Catalysed by adenine phosphoribosyltransferase: Aprt (125772248).
GDP => GMP. GDP + H2O <=> GMP + Orthophosphate (R00328, EC 3.6.1.6). Catalysed by ectonucleoside triphosphate diphosphohydrolase 5/6: NTPase (125763796); soluble calcium-activated nucleotidase 1: 125761535.
Deoxyguanosine => dGMP. ATP + Deoxyguanosine <=> ADP + dGMP (R01967, EC 2.7.1.145). Catalysed by deoxynucleoside kinase: 125774874.
dGMP => Deoxyguanosine. dGMP + H2O <=> Deoxyguanosine + Orthophosphate (R01968, EC 3.1.3.5, 3.1.3.89). Catalysed by 5'-nucleotidase: Nt5b, 125768206; 5'-deoxynucleotidase: 125762645; 5'-nucleotidase: 125766475.
Deoxyguanosine <=> Guanine. Deoxyguanosine + Orthophosphate <=> Guanine + 2-Deoxy-D-ribose 1-phosphate (R01969, EC 2.4.2.1). Catalysed by purine-nucleoside phosphorylase: 125769292, 125769296.
dGMP <=> dGDP. ATP + dGMP <=> ADP + dGDP (R02090, EC 2.7.4.8). Catalysed by guanylate kinase: 125766897.
UMP => Uridine. UMP + H2O <=> Uridine + Orthophosphate (R00963, EC 3.1.3.5). Catalysed by 5'-nucleotidase: Nt5b, 125768206; 5'-nucleotidase: 125766475.
Uridine => UMP. ATP + Uridine <=> ADP + UMP (R00964, EC 2.7.1.48). Catalysed by uridine kinase: Uck (125765340), l(2)k01209 (125770657).
Uridine => UMP. GTP + Uridine <=> GDP + UMP (R00968, EC 2.7.1.48). Catalysed by uridine kinase: Uck, l(2)k01209.
Uridine <=> Uracil. Uridine + Orthophosphate <=> Uracil + alpha-D-Ribose 1-phosphate (R01876, EC 2.4.2.3). Catalysed by uridine phosphorylase: 125769851.
CMP => Cytidine. CMP + H2O <=> Cytidine + Orthophosphate (R00511, EC 3.1.3.5, 3.1.3.91). Catalysed by 5'-nucleotidase: Nt5b, 125768206; 5'-nucleotidase: 125766475; 7-methylguanosine nucleotidase: cN-IIIB (125767547).
Cytidine => CMP. ATP + Cytidine <=> ADP + CMP (R00513, EC 2.7.1.48). Catalysed by uridine kinase: Uck, l(2)k01209.
CMP <=> CDP. ATP + CMP <=> ADP + CDP (R00512, EC 2.7.4.14). Catalysed by UMP-CMP kinase: Dak1.
Cytidine => CMP. GTP + Cytidine <=> GDP + CMP (R00517, EC 2.7.1.48). Catalysed by uridine kinase: Uck, l(2)k01209.
Cytidine => Uridine. Cytidine + H2O <=> Uridine + Ammonia (R01878, EC 3.5.4.5). Catalysed by cytidine deaminase: 125763602.
dCMP => dUMP. dCMP + H2O <=> dUMP + Ammonia (R01663, EC 3.5.4.12). Catalysed by dCMP deaminase: 125762200.
dUMP => dUDP. ATP + dUMP <=> ADP + dUDP (R02098, EC 2.7.4.9). Catalysed by dTMP kinase: 125771248.
dUMP => Deoxyuridine. dUMP + H2O <=> Deoxyuridine + Orthophosphate (R02102, EC 3.1.3.5, 3.1.3.89). Catalysed by 5'-nucleotidase: Nt5b, 125768206; 5'-deoxynucleotidase: 125762645; 5'-nucleotidase: 125766475.
Deoxyuridine => dUMP. ATP + Deoxyuridine <=> ADP + dUMP (R02099, EC 2.7.1.145). Catalysed by deoxynucleoside kinase: 125774874.
dCMP => Deoxycytidine. dCMP + H2O <=> Deoxycytidine + Orthophosphate (R01664, EC 3.1.3.5, 3.1.3.89). Catalysed by 5'-nucleotidase: Nt5b, 125768206; 5'-deoxynucleotidase: 125762645; 5'-nucleotidase: 125766475.
Deoxycytidine => dCMP. ATP + Deoxycytidine <=> ADP + dCMP (R01666, EC 2.7.1.145). Catalysed by deoxynucleoside kinase: 125774874.
dCMP <=> dCDP. ATP + dCMP <=> ADP + dCDP (R01665, EC 2.7.4.14). Catalysed by UMP-CMP kinase: Dak1.
Deoxycytidine => Deoxyuridine. Deoxycytidine + H2O <=> Deoxyuridine + Ammonia (R02485, EC 3.5.4.5). Catalysed by cytidine deaminase: 125763602.
dTMP => Thymidine. dTMP + H2O <=> Thymidine + Orthophosphate (R01569, EC 3.1.3.5, 3.1.3.89). Catalysed by 5'-nucleotidase: Nt5b, 125768206; 5'-deoxynucleotidase: 125762645; 5'-nucleotidase: 125766475.
Thymidine => dTMP. ATP + Thymidine <=> ADP + dTMP (R01567, EC 2.7.1.145). Catalysed by deoxynucleoside kinase: 125774874.
Adenosine <=> AMP. ATP + Adenosine <=> ADP + AMP (R00185, EC 2.7.1.20). Catalysed by adenosine kinase: Adk3 (125762627), Adk2 (125768656).
Adenosine <=> Adenine. Adenosine + Orthophosphate <=> Adenine + alpha-D-Ribose 1-phosphate (R01561, EC 2.4.2.1). Catalysed by purine-nucleoside phosphorylase: 125769292, 125769296.
Xanthosine 5'-phosphate => Xanthosine. Xanthosine 5'-phosphate + H2O <=> Xanthosine + Orthophosphate (R02719, EC 3.1.3.5). Catalysed by 5'-nucleotidase: Nt5b, 125768206; 5'-nucleotidase: 125766475.
Xanthosine <=> Xanthine. Xanthosine + Orthophosphate <=> Xanthine + alpha-D-Ribose 1-phosphate (R02297, EC 2.4.2.1). Catalysed by purine-nucleoside phosphorylase: 125769292, 125769296.
XTP => Xanthosine 5'-phosphate. XTP + H2O <=> Xanthosine 5'-phosphate + Diphosphate (R02720, EC 3.6.1.66). Catalysed by XTP/dITP diphosphohydrolase: 125763336.
dIDP <=> dITP. ATP + dIDP <=> ADP + dITP (R03530, EC 2.7.4.6). Catalysed by nucleoside-diphosphate kinase: awd, 125768941.
dITP => 2'-Deoxyinosine 5'-phosphate. dITP + H2O <=> 2'-Deoxyinosine 5'-phosphate + Diphosphate (R03531, EC 3.6.1.66). Catalysed by XTP/dITP diphosphohydrolase: 125763336.
2'-Deoxyinosine 5'-phosphate => Deoxyinosine. 2'-Deoxyinosine 5'-phosphate + H2O <=> Deoxyinosine + Orthophosphate (R12958, EC 3.1.3.5, 3.1.3.89). Catalysed by 5'-nucleotidase: Nt5b, 125768206; 5'-deoxynucleotidase: 125762645; 5'-nucleotidase: 125766475.
Deoxyinosine <=> Hypoxanthine. Deoxyinosine + Orthophosphate <=> Hypoxanthine + 2-Deoxy-D-ribose 1-phosphate (R02748, EC 2.4.2.1). Catalysed by purine-nucleoside phosphorylase: 125769292, 125769296.
IDP <=> ITP. ATP + IDP <=> ADP + ITP (R00722, EC 2.7.4.6). Catalysed by nucleoside-diphosphate kinase: awd, 125768941.
IDP => IMP. IDP + H2O <=> IMP + Orthophosphate (R00961, EC 3.6.1.6). Catalysed by ectonucleoside triphosphate diphosphohydrolase 5/6: NTPase; soluble calcium-activated nucleotidase 1: 125761535.
dAMP <=> dADP. ATP + dAMP <=> ADP + dADP (R01547, EC 2.7.4.3). Catalysed by adenylate kinase: Ak1, Ak2.
dAMP => Deoxyadenosine. dAMP + H2O <=> Deoxyadenosine + Orthophosphate (R02088, EC 3.1.3.5, 3.1.3.89). Catalysed by 5'-nucleotidase: Nt5b, 125768206; 5'-deoxynucleotidase: 125762645; 5'-nucleotidase: 125766475.
Deoxyadenosine => dAMP. ATP + Deoxyadenosine <=> ADP + dAMP (R02089, EC 2.7.1.145). Catalysed by deoxynucleoside kinase: 125774874.
Deoxyadenosine => Deoxyinosine. Deoxyadenosine + H2O <=> Deoxyinosine + Ammonia (R02556, EC 3.5.4.4). Catalysed by adenosine deaminase CECR1: 125770115, 125770117, 125771262.
Deoxyadenosine <=> Adenine. Deoxyadenosine + Orthophosphate <=> Adenine + 2-Deoxy-D-ribose 1-phosphate (R02557, EC 2.4.2.1). Catalysed by purine-nucleoside phosphorylase: 125769292, 125769296.

## Modules complete in this genome
Adenine ribonucleotide biosynthesis, IMP => ADP,ATP (M00049)
Guanine ribonucleotide biosynthesis, IMP => GDP,GTP (M00050)
Pyrimidine ribonucleotide biosynthesis, UMP => UDP/UTP,CDP/CTP (M00052)
Deoxyribonucleotide biosynthesis, ADP/GDP/CDP/UDP => dATP/dGTP/dCTP/dUTP (M00053)
Pyrimidine deoxyribonucleotide biosynthesis, UDP => dTTP (M00938)
Guanine ribonucleotide degradation, GMP => Urate (M00959)
Adenine ribonucleotide degradation, AMP => Urate (M00958)
